Bifidobacterium longum DJO10A (maitevs/proyecto_redes): Nucleotide Metabolism
Organism: Bifidobacterium longum DJO10A
3 reactions and 4 genes.
The model file names no subsystems; reactions are grouped by the subsystem or pathway that their identifiers have in BiGG, VMH, KEGG or MetaCyc, so a group may be only a fragment of its pathway.

1. Adenylate kinase (Inorganic triphosphate) (ADK2), EC 2.7.4.3
   AMP + Triphosphate(5-) ⇌ ADP + Diphosphate  (cytosol)
   Genes: 6666666.58915.peg.1789

2. CTP Synthase (NH3) (CTPS1), EC 6.3.4.2
   ATP-energy + Ammonium + UTP → ADP + CTP + 2 H+ + phosphate  (cytosol)
   Genes: 6666666.58915.peg.641

3. Phosphoribosylaminoimidazole carboxylase (AIRC4)
   5-amino-1-(5-phospho-D-ribosyl)imidazole + ATP-energy + Bicarbonate → 5-amino-1-(5-phospho-D-ribosyl)imidazole-4-carboxylate + ADP + H+ + phosphate  (cytosol)
   Genes: 6666666.58915.peg.924 and 6666666.58915.peg.925